KBase model GCF_000612685.1: Glyoxylate and dicarboxylate metabolism
Organism: Castellaniella defragrans 65Phen
16 reactions and 24 genes.
The model file names no subsystems; reactions are grouped by the subsystem or pathway that their identifiers have in BiGG, VMH, KEGG or MetaCyc, so a group may be only a fragment of its pathway.

- NAD + Glycerate ⇌ NADH + H+ + Tartronate semialdehyde in the cytosol. (R)-Glycerate:NAD+ oxidoreductase (EC 1.1.1.60), encoded by BN940_RS01060.
- Hydroxypyruvate ⇌ Tartronate semialdehyde in the cytosol. hydroxypyruvate aldose-ketose-isomerase (EC 5.3.1.22), encoded by BN940_RS01065.
- NADP + Glycerate ⇌ NADPH + H+ + Tartronate semialdehyde in the cytosol. (R)-Glycerate:NADP+ oxidoreductase (EC 1.1.1.60), encoded by BN940_RS01060.
- Isocitrate ⇌ Succinate + Glyoxalate in the cytosol. isocitrate glyoxylate-lyase (succinate-forming) (EC 4.1.3.1), encoded by BN940_RS07030.
- H2O + NAD + Glyoxalate ⇌ NADH + 2 H+ + Oxalate in the cytosol. aldehyde dehydrogenase (glyoxylate, NAD), encoded by BN940_RS00645 and BN940_RS13705 and BN940_RS08120 and BN940_RS07660 and BN940_RS16640 and BN940_RS12520 and BN940_RS01300 and BN940_RS06640 and BN940_RS17585.
- 2 Glyoxalate + H+ → CO2 + Tartronate semialdehyde in the cytosol. glyoxylate carboxy-lyase (dimerizing; tartronate-semialdehyde-forming) (EC 4.1.1.47), encoded by BN940_RS01070.
- 4-Hydroxy-2-oxoglutarate ⇌ Pyruvate + Glyoxalate in the cytosol. 4-hydroxy-2-oxoglutarate glyoxylate-lyase (pyruvate-forming) (EC 4.1.3.16, 4.1.3.42), encoded by BN940_RS04950.
- NADP + (R)-3-Hydroxybutanoyl-CoA ⇌ NADPH + H+ + Acetoacetyl-CoA in the cytosol. (R)-3-Hydroxybutanoyl-CoA:NADP+ oxidoreductase (EC 1.1.1.36), encoded by BN940_RS12420 and BN940_RS12355.
- 2 H2O2 → 2 H2O + O2 in the cytosol. hydrogen-peroxide:hydrogen-peroxide oxidoreductase (EC 1.11.1.21, 1.11.1.6), encoded by BN940_RS16290.
- NAD + Tartrate ⇌ NADH + H+ + Oxaloglycolate in the cytosol. tartrate dehydrogenase (EC 1.1.1.93), encoded by BN940_RS01305.
- NAD + meso-Tartrate ⇌ NADH + H+ + Oxaloglycolate in the cytosol. meso-Tartaric acid:NAD+ oxidoreductase (EC 1.1.1.93), encoded by BN940_RS01305.
- H2O + 10-Formyltetrahydrofolate → Formate + H+ + Tetrahydrofolate in the cytosol. 10-Formyltetrahydrofolate amidohydrolase (EC 3.5.1.10), encoded by BN940_RS04095 and BN940_RS07590 and BN940_RS14230.
- NAD + Formate → NADH + CO2 in the cytosol. Formate:NAD+ oxidoreductase (EC 1.17.1.9, 1.2.1.2), encoded by BN940_RS02555.
- H2O + 2-Phosphoglycolate → Phosphate + Glycolate in the cytosol. 2-Phosphoglycolate phosphohydrolase (EC 3.1.3.18), encoded by BN940_RS16720.
- O2 + Glycolate → H2O2 + Glyoxalate in the cytosol. Glycolate:oxygen 2-oxidoreductase (EC 1.1.3.15), encoded by BN940_RS07155.
- H2O + NAD + Glycolaldehyde → NADH + 2 H+ + Glycolate in the cytosol. glycolaldehyde:NAD+ oxidoreductase (EC 1.2.1.21), no gene assigned.

Genes: BN940_RS01060, BN940_RS07030, BN940_RS01065, BN940_RS12420, BN940_RS12355, BN940_RS00645, BN940_RS13705, BN940_RS08120, BN940_RS07660, BN940_RS16640, BN940_RS12520, BN940_RS01300, BN940_RS06640, BN940_RS17585, BN940_RS16290, BN940_RS01070, BN940_RS01305, BN940_RS07155, BN940_RS04950, BN940_RS04095, BN940_RS07590, BN940_RS14230, BN940_RS02555, BN940_RS16720